2702.476 (emmamglass/bacterialvaginosis_interactions): Vitamin B6 metabolism
Organism: Gardnerella vaginalis
4 reactions and 2 genes.
The model file names no subsystems; reactions are grouped by the subsystem or pathway that their identifiers have in BiGG, VMH, KEGG or MetaCyc, so a group may be only a fragment of its pathway.
Identifiers like gvg:HMPREF0421_20336 are KEGG genes, often of other species, which seem to stand in for this genome's matching genes.

reaction | equation | compartment | EC | gene rule | PMID
PYRIDOXINE-4-DEHYDROGENASE-RXN | Pyridoxol + NADP <=> Pyridoxal + NADPH + H+ | cytosol | 1.1.1.65 | gvg:HMPREF0421_20336 | -
O-Phospho-4-hydroxy-L-threonine phospho-lyase (adding water) | 4-(Phosphonooxy)-threonine + H2O => 4-Hydroxy-L-threonine + Phosphate | cytosol | 4.2.3.1 | gvh:HMPREF9231_0704 | -
Pyridoxal 5-Phosphate Synthase | L-Glutamine + Glyceraldehyde3-phosphate + D-Ribulose5-phosphate => 3 H2O + Phosphate + Pyridoxal phosphate + L-Glutamate + H+ | cytosol | - | - | -
pyridoxal-5'-phosphate phosphohydrolase | Pyridoxal phosphate + H2O => Pyridoxal + Phosphate | cytosol | 3.1.3.74 | - | -